Pathway: Biosynthesis of cofactors - Nocardiopsis sp. LDBS0036 (part 1 of 2)
KEGG pathway nocb01240
Organism: Nocardiopsis sp. LDBS0036 (Prokaryotes > Bacteria > Actinomycetota > Nocardiopsis)
Projected from a reference pathway through KEGG orthologs, so not all of it need apply to this organism.
Only part of this genome's gene assignments is listed here.
Class: Pathway map

## Heme biosynthesis, plants and bacteria, glutamate => heme (module M00121, complete in this genome)
1) L-Glutamate => L-Glutamyl-tRNA(Glu). tRNA(Glu) + L-Glutamate + ATP <=> L-Glutamyl-tRNA(Glu) + Diphosphate + AMP (R05578, EC 6.1.1.17). Catalysed by glutamyl-tRNA synthetase: gltX (UIS43_22455).
2) L-Glutamyl-tRNA(Glu) => (S)-4-Amino-5-oxopentanoate. L-Glutamyl-tRNA(Glu) + NADPH + H+ <=> (S)-4-Amino-5-oxopentanoate + tRNA(Glu) + NADP+ (R04109, EC 1.2.1.70). Catalysed by glutamyl-tRNA reductase: UIS43_15505.
3) (S)-4-Amino-5-oxopentanoate => 5-Aminolevulinate. 5-Aminolevulinate <=> (S)-4-Amino-5-oxopentanoate (R02272, EC 5.4.3.8). Catalysed by glutamate-1-semialdehyde 2,1-aminomutase: hemL (UIS43_15440).
4) 5-Aminolevulinate => Porphobilinogen. 2 5-Aminolevulinate <=> Porphobilinogen + 2 H2O (R00036, EC 4.2.1.24). Catalysed by porphobilinogen synthase: hemB (UIS43_15490).
5) Porphobilinogen => Hydroxymethylbilane. 4 Porphobilinogen + H2O <=> Hydroxymethylbilane + 4 Ammonia (R00084, EC 2.5.1.61). Catalysed by hydroxymethylbilane synthase: hemC (UIS43_15500).
6) Hydroxymethylbilane => Uroporphyrinogen III. Hydroxymethylbilane <=> Uroporphyrinogen III + H2O (R03165, EC 4.2.1.75). Catalysed by uroporphyrinogen-III synthase: UIS43_04560; uroporphyrinogen III methyltransferase / synthase: UIS43_15495.
7) Uroporphyrinogen III => Coproporphyrinogen III. Uroporphyrinogen III <=> Coproporphyrinogen III + 4 CO2 (R03197, EC 4.1.1.37). Catalysed by uroporphyrinogen decarboxylase: hemE (UIS43_07805).
8) Coproporphyrinogen III => Protoporphyrinogen IX. Coproporphyrinogen III + 2 S-Adenosyl-L-methionine <=> Protoporphyrinogen IX + 2 CO2 + 2 L-Methionine + 2 5'-Deoxyadenosine (R06895, EC 1.3.98.3). Catalysed by oxygen-independent coproporphyrinogen III oxidase: UIS43_14195.
9) Protoporphyrinogen IX => Protoporphyrin. Protoporphyrinogen IX + 3 Oxygen <=> Protoporphyrin + 3 Hydrogen peroxide (R03222, EC 1.3.3.4). Catalysed by protoporphyrinogen/coproporphyrinogen III oxidase: UIS43_00985, hemG (UIS43_07795).
10) Protoporphyrin => Heme. Protoporphyrin + Fe2+ <=> Heme + 2 H+ (R00310, EC 4.98.1.1). Catalysed by protoporphyrin/coproporphyrin ferrochelatase: UIS43_08085.

## Cobalamin biosynthesis, cobyrinate a,c-diamide => cobalamin (module M00122, complete in this genome)
1) Cob(II)yrinate a,c diamide => Adenosyl cobyrinate a,c diamide. 2 ATP + 2 Cob(II)yrinate a,c diamide + [Reduced NADPH---hemoprotein reductase] <=> 2 Triphosphate + 2 Adenosyl cobyrinate a,c diamide + [Oxidized NADPH---hemoprotein reductase] (R12184, EC 2.5.1.17). Catalysed by cob(I)alamin adenosyltransferase: UIS43_23280; cob(I)alamin adenosyltransferase: cobO (UIS43_01805).
2) Adenosyl cobyrinate a,c diamide => Adenosyl cobyrinate hexaamide. Adenosyl cobyrinate a,c diamide + 4 L-Glutamine + 4 ATP + 4 H2O <=> Adenosyl cobyrinate hexaamide + 4 L-Glutamate + 4 Orthophosphate + 4 ADP (R05225, EC 6.3.5.10). Catalysed by adenosylcobyric acid synthase: UIS43_01770.
3) Adenosyl cobyrinate hexaamide => Adenosyl cobinamide. ATP + Adenosyl cobyrinate hexaamide + (R)-1-Aminopropan-2-ol <=> ADP + Orthophosphate + Adenosyl cobinamide (R07302, EC 6.3.1.10). Catalysed by adenosylcobinamide-phosphate synthase: UIS43_10885.
4) Adenosyl cobinamide => Adenosyl cobinamide phosphate. Adenosyl cobinamide + ATP <=> Adenosyl cobinamide phosphate + ADP (R05221, EC 2.7.1.156). Catalysed by adenosylcobinamide kinase / adenosylcobinamide-phosphate guanylyltransferase: UIS43_26485. Alternatively: Adenosyl cobinamide + GTP <=> Adenosyl cobinamide phosphate + GDP (R06558, EC 2.7.1.156). Catalysed by adenosylcobinamide kinase / adenosylcobinamide-phosphate guanylyltransferase: UIS43_26485.
Alternative to steps 3-4: Adenosyl cobyrinate hexaamide => Adenosyl cobinamide phosphate. Adenosyl cobyrinate hexaamide + D-1-Aminopropan-2-ol O-phosphate + ATP <=> Adenosyl cobinamide phosphate + ADP + Orthophosphate (R06529, EC 6.3.1.10). Catalysed by adenosylcobinamide-phosphate synthase: UIS43_10885.
5) Adenosyl cobinamide phosphate => Adenosine-GDP-cobinamide. Adenosyl cobinamide phosphate + GTP <=> Adenosine-GDP-cobinamide + Diphosphate (R05222, EC 2.7.7.62). Catalysed by adenosylcobinamide kinase / adenosylcobinamide-phosphate guanylyltransferase: UIS43_26485.
6) New starting compound: Dimethylbenzimidazole => N1-(5-Phospho-alpha-D-ribosyl)-5,6-dimethylbenzimidazole. Nicotinate D-ribonucleotide + Dimethylbenzimidazole <=> Nicotinate + N1-(5-Phospho-alpha-D-ribosyl)-5,6-dimethylbenzimidazole + H+ (R04148, EC 2.4.2.21). Catalysed by nicotinate-nucleotide--dimethylbenzimidazole phosphoribosyltransferase: cobT (UIS43_10830).
7) N1-(5-Phospho-alpha-D-ribosyl)-5,6-dimethylbenzimidazole => alpha-Ribazole. N1-(5-Phospho-alpha-D-ribosyl)-5,6-dimethylbenzimidazole + H2O <=> alpha-Ribazole + Orthophosphate (R04594, EC 3.1.3.73). Catalysed by ribonuclease H / adenosylcobalamin/alpha-ribazole phosphatase: UIS43_08155.
8) Adenosine-GDP-cobinamide + alpha-Ribazole => Cobamide coenzyme. Cobamide coenzyme + GMP <=> Adenosine-GDP-cobinamide + alpha-Ribazole (R05223, EC 2.7.8.26). Catalysed by adenosylcobinamide-GDP ribazoletransferase: UIS43_26480.

## Riboflavin biosynthesis, plants and bacteria, GTP => riboflavin/FMN/FAD (module M00125, complete in this genome)
1) GTP => 2,5-Diamino-6-(5-phospho-D-ribosylamino)pyrimidin-4(3H)-one. GTP + 4 H2O <=> Formate + 2,5-Diamino-6-(5-phospho-D-ribosylamino)pyrimidin-4(3H)-one + 2 Orthophosphate (R00425, EC 3.5.4.25). Catalysed by 3,4-dihydroxy 2-butanone 4-phosphate synthase / GTP cyclohydrolase II: UIS43_26055.
2) 2,5-Diamino-6-(5-phospho-D-ribosylamino)pyrimidin-4(3H)-one => 5-Amino-6-(5'-phosphoribosylamino)uracil. 2,5-Diamino-6-(5-phospho-D-ribosylamino)pyrimidin-4(3H)-one + H2O <=> 5-Amino-6-(5'-phosphoribosylamino)uracil + Ammonia (R03459, EC 3.5.4.26). Catalysed by diaminohydroxyphosphoribosylaminopyrimidine deaminase / 5-amino-6-(5-phosphoribosylamino)uracil reductase: UIS43_25595.
3) 5-Amino-6-(5'-phosphoribosylamino)uracil => 5-Amino-6-(5'-phospho-D-ribitylamino)uracil. 5-Amino-6-(5'-phospho-D-ribitylamino)uracil + NADP+ <=> 5-Amino-6-(5'-phosphoribosylamino)uracil + NADPH + H+ (R03458, EC 1.1.1.193). Catalysed by diaminohydroxyphosphoribosylaminopyrimidine deaminase / 5-amino-6-(5-phosphoribosylamino)uracil reductase: UIS43_25595.
4) 5-Amino-6-(5'-phospho-D-ribitylamino)uracil => 5-Amino-6-(1-D-ribitylamino)uracil. 5-Amino-6-(5'-phospho-D-ribitylamino)uracil + H2O <=> 5-Amino-6-(1-D-ribitylamino)uracil + Orthophosphate (R07280, EC 3.1.3.104). Catalysed by FMN hydrolase / 5-amino-6-(5-phospho-D-ribitylamino)uracil phosphatase: UIS43_23570.
5) New starting compound: D-Ribulose 5-phosphate => L-3,4-Dihydroxybutan-2-one 4-phosphate. D-Ribulose 5-phosphate <=> L-3,4-Dihydroxybutan-2-one 4-phosphate + Formate (R07281, EC 4.1.99.12). Catalysed by 3,4-dihydroxy 2-butanone 4-phosphate synthase / GTP cyclohydrolase II: UIS43_26055.
6) 5-Amino-6-(1-D-ribitylamino)uracil + L-3,4-Dihydroxybutan-2-one 4-phosphate => 6,7-Dimethyl-8-(D-ribityl)lumazine. 5-Amino-6-(1-D-ribitylamino)uracil + L-3,4-Dihydroxybutan-2-one 4-phosphate <=> 6,7-Dimethyl-8-(D-ribityl)lumazine + 2 H2O + Orthophosphate (R04457, EC 2.5.1.78). Catalysed by 6,7-dimethyl-8-ribityllumazine synthase: ribH (UIS43_26060).
7) 6,7-Dimethyl-8-(D-ribityl)lumazine => Riboflavin. 2 6,7-Dimethyl-8-(D-ribityl)lumazine <=> Riboflavin + 5-Amino-6-(1-D-ribitylamino)uracil (R00066, EC 2.5.1.9). Catalysed by riboflavin synthase: UIS43_26050.
8) Riboflavin => FMN. ATP + Riboflavin <=> ADP + FMN (R00549, EC 2.7.1.26). Catalysed by riboflavin kinase / FMN adenylyltransferase: UIS43_11600.
9) FMN => FAD. ATP + FMN <=> Diphosphate + FAD (R00161, EC 2.7.7.2). Catalysed by riboflavin kinase / FMN adenylyltransferase: UIS43_11600.

## Heme biosynthesis, bacteria, glutamyl-tRNA => coproporphyrin III => heme (module M00926, complete in this genome)
1) L-Glutamyl-tRNA(Glu) => (S)-4-Amino-5-oxopentanoate. Reaction R04109 (UIS43_15505), as in step 2 of module M00121.
2) (S)-4-Amino-5-oxopentanoate => 5-Aminolevulinate. Reaction R02272 (hemL), as in step 3 of module M00121.
3) 5-Aminolevulinate => Porphobilinogen. Reaction R00036 (hemB), as in step 4 of module M00121.
4) Porphobilinogen => Hydroxymethylbilane. Reaction R00084 (hemC), as in step 5 of module M00121.
5) Hydroxymethylbilane => Uroporphyrinogen III. Reaction R03165 (UIS43_04560, UIS43_15495), as in step 6 of module M00121.
6) Uroporphyrinogen III => Coproporphyrinogen III. Reaction R03197 (hemE), as in step 7 of module M00121.
7) Coproporphyrinogen III => Coproporphyrin III. Coproporphyrinogen III + 3 Oxygen <=> Coproporphyrin III + 3 Hydrogen peroxide (R04178, EC 1.3.3.15). Catalysed by protoporphyrinogen/coproporphyrinogen III oxidase: UIS43_00985, hemG.
8) Coproporphyrin III => Fe-coproporphyrin III. Fe-coproporphyrin III + 2 H+ <=> Coproporphyrin III + Fe2+ (R11329, EC 4.99.1.9). Catalysed by protoporphyrin/coproporphyrin ferrochelatase: UIS43_08085.
9) Fe-coproporphyrin III => Heme. Fe-coproporphyrin III + 2 Hydrogen peroxide <=> Heme + 2 CO2 + 4 H2O (R11522, EC 1.3.98.5). Catalysed by hydrogen peroxide-dependent heme synthase: hemQ (UIS43_07790).

## Siroheme biosynthesis, glutamyl-tRNA => siroheme (module M00846, complete in this genome)
1) L-Glutamyl-tRNA(Glu) => (S)-4-Amino-5-oxopentanoate. Reaction R04109 (UIS43_15505), as in step 2 of module M00121.
2) (S)-4-Amino-5-oxopentanoate => 5-Aminolevulinate. Reaction R02272 (hemL), as in step 3 of module M00121.
3) 5-Aminolevulinate => Porphobilinogen. Reaction R00036 (hemB), as in step 4 of module M00121.
4) Porphobilinogen => Hydroxymethylbilane. Reaction R00084 (hemC), as in step 5 of module M00121.
5) Hydroxymethylbilane => Uroporphyrinogen III. Reaction R03165 (UIS43_04560, UIS43_15495), as in step 6 of module M00121.
6) Uroporphyrinogen III => Precorrin 2. 2 S-Adenosyl-L-methionine + Uroporphyrinogen III <=> 2 S-Adenosyl-L-homocysteine + Precorrin 2 (R03194, EC 2.1.1.107). Catalysed by uroporphyrin-III C-methyltransferase / precorrin-2 dehydrogenase / sirohydrochlorin ferrochelatase: cobA (UIS43_10825); uroporphyrinogen III methyltransferase / synthase: UIS43_15495.
7) Precorrin 2 => Sirohydrochlorin. Precorrin 2 + NAD+ <=> Sirohydrochlorin + NADH + H+ (R03947, EC 1.3.1.76). Catalysed by uroporphyrin-III C-methyltransferase / precorrin-2 dehydrogenase / sirohydrochlorin ferrochelatase: cobA.
8) Sirohydrochlorin => Siroheme. Siroheme + 2 H+ <=> Fe2+ + Sirohydrochlorin (R02864, EC 4.99.1.4). Catalysed by uroporphyrin-III C-methyltransferase / precorrin-2 dehydrogenase / sirohydrochlorin ferrochelatase: cobA.

## Pyrimidine ribonucleotide biosynthesis, UMP => UDP/UTP,CDP/CTP (module M00052, complete in this genome)
1) UMP <=> UDP. ATP + UMP <=> ADP + UDP (R00158, EC 2.7.4.22). Catalysed by uridylate kinase: pyrH (UIS43_22760).
2) UDP <=> UTP. ATP + UDP <=> ADP + UTP (R00156, EC 2.7.4.6). Catalysed by nucleoside-diphosphate kinase: ndk (UIS43_10605).
3) UTP => CTP. ATP + UTP + Ammonia <=> ADP + Orthophosphate + CTP (R00571, EC 6.3.4.2). Catalysed by CTP synthase: UIS43_26595. Alternatively: ATP + UTP + L-Glutamine + H2O <=> ADP + Orthophosphate + CTP + L-Glutamate (R00573, EC 6.3.4.2). Catalysed by CTP synthase: UIS43_26595.
4) CTP <=> CDP. ATP + CDP <=> ADP + CTP (R00570, EC 2.7.4.6). Catalysed by nucleoside-diphosphate kinase: ndk.

## Pantothenate biosynthesis, valine/L-aspartate => pantothenate (module M00119, complete in this genome)
1) L-Valine <=> 3-Methyl-2-oxobutanoic acid. L-Valine + 2-Oxoglutarate <=> 3-Methyl-2-oxobutanoic acid + L-Glutamate (R01214, EC 2.6.1.42). Catalysed by branched-chain amino acid aminotransferase: UIS43_09980, UIS43_22430.
2) 3-Methyl-2-oxobutanoic acid => 2-Dehydropantoate. 5,10-Methylenetetrahydrofolate + 3-Methyl-2-oxobutanoic acid + H2O <=> Tetrahydrofolate + 2-Dehydropantoate (R01226, EC 2.1.2.11). Catalysed by 3-methyl-2-oxobutanoate hydroxymethyltransferase: panB (UIS43_09675).
3) 2-Dehydropantoate => (R)-Pantoate. (R)-Pantoate + NADP+ <=> 2-Dehydropantoate + NADPH + H+ (R02472, EC 1.1.1.169). Catalysed by 2-dehydropantoate 2-reductase: UIS43_03585, UIS43_05675, UIS43_14225.
4) New starting compound: L-Aspartate => beta-Alanine. L-Aspartate <=> beta-Alanine + CO2 (R00489, EC 4.1.1.11). Catalysed by aspartate 1-decarboxylase: panD (UIS43_01295).
5) (R)-Pantoate + beta-Alanine => Pantothenate. ATP + (R)-Pantoate + beta-Alanine <=> AMP + Diphosphate + Pantothenate (R02473, EC 6.3.2.1). Catalysed by pantoate--beta-alanine ligase: panC (UIS43_20515).

## Coenzyme A biosynthesis, pantothenate => CoA (module M00120, complete in this genome)
1) Pantothenate => D-4'-Phosphopantothenate. ATP + Pantothenate <=> ADP + D-4'-Phosphopantothenate (R03018, EC 2.7.1.33). Catalysed by type I pantothenate kinase: coaA (UIS43_14415); type III pantothenate kinase: UIS43_20525.
2) D-4'-Phosphopantothenate => (R)-4'-Phosphopantothenoyl-L-cysteine. CTP + D-4'-Phosphopantothenate + L-Cysteine <=> CMP + Diphosphate + (R)-4'-Phosphopantothenoyl-L-cysteine (R04231, EC 6.3.2.5). Catalysed by phosphopantothenoylcysteine decarboxylase / phosphopantothenate---cysteine ligase: coaBC (UIS43_09100).
3) (R)-4'-Phosphopantothenoyl-L-cysteine => Pantetheine 4'-phosphate. (R)-4'-Phosphopantothenoyl-L-cysteine <=> Pantetheine 4'-phosphate + CO2 (R03269, EC 4.1.1.36). Catalysed by phosphopantothenoylcysteine decarboxylase / phosphopantothenate---cysteine ligase: coaBC.
4) Pantetheine 4'-phosphate => Dephospho-CoA. ATP + Pantetheine 4'-phosphate <=> Diphosphate + Dephospho-CoA (R03035, EC 2.7.7.3). Catalysed by pantetheine-phosphate adenylyltransferase: coaD (UIS43_22610).
5) Dephospho-CoA => CoA. ATP + Dephospho-CoA <=> ADP + CoA (R00130, EC 2.7.1.24). Catalysed by dephospho-CoA kinase: coaE (UIS43_26565).

## Biotin biosynthesis, pimeloyl-ACP/CoA => biotin (module M00123, complete in this genome)
1) Pimeloyl-[acyl-carrier protein] => 8-Amino-7-oxononanoate. Pimeloyl-[acyl-carrier protein] + L-Alanine <=> 8-Amino-7-oxononanoate + Acyl-carrier protein + CO2 (R10124, EC 2.3.1.47). Catalysed by 8-amino-7-oxononanoate synthase: UIS43_24790.
2) New starting compound: Pimeloyl-CoA => 8-Amino-7-oxononanoate. Pimeloyl-CoA + L-Alanine <=> 8-Amino-7-oxononanoate + CoA + CO2 (R03210, EC 2.3.1.47). Catalysed by 8-amino-7-oxononanoate synthase: UIS43_24790.
3) 8-Amino-7-oxononanoate => 7,8-Diaminononanoate. S-Adenosyl-L-methionine + 8-Amino-7-oxononanoate <=> S-Adenosyl-4-methylthio-2-oxobutanoate + 7,8-Diaminononanoate (R03231, EC 2.6.1.62). Catalysed by adenosylmethionine---8-amino-7-oxononanoate aminotransferase: UIS43_24795.
4) 7,8-Diaminononanoate => Dethiobiotin. ATP + 7,8-Diaminononanoate + CO2 <=> ADP + Orthophosphate + Dethiobiotin (R03182, EC 6.3.3.3). Catalysed by dethiobiotin synthetase: bioD (UIS43_24800).
5) Dethiobiotin => Biotin. Dethiobiotin + Sulfur donor + 2 S-Adenosyl-L-methionine + 2 e- + 2 H+ <=> Biotin + 2 L-Methionine + 2 5'-Deoxyadenosine (R01078, EC 2.8.1.6). Catalysed by biotin synthase: bioB (UIS43_04185).

## Adenine ribonucleotide biosynthesis, IMP => ADP,ATP (module M00049, complete in this genome)
1) IMP => N6-(1,2-Dicarboxyethyl)-AMP. GTP + IMP + L-Aspartate <=> GDP + Orthophosphate + N6-(1,2-Dicarboxyethyl)-AMP (R01135, EC 6.3.4.4). Catalysed by adenylosuccinate synthase: UIS43_16755, UIS43_25915.
2) N6-(1,2-Dicarboxyethyl)-AMP => AMP. N6-(1,2-Dicarboxyethyl)-AMP <=> Fumarate + AMP (R01083, EC 4.3.2.2). Catalysed by adenylosuccinate lyase: purB (UIS43_05800).
3) AMP => ADP. ATP + AMP <=> 2 ADP (R00127, EC 2.7.4.3). Catalysed by adenylate kinase: UIS43_21340.
4) ADP => ATP. ATP + NDP <=> ADP + Nucleoside triphosphate (R00331, EC 2.7.4.6). Catalysed by nucleoside-diphosphate kinase: ndk.

## Lipoic acid biosynthesis, plants and bacteria, octanoyl-ACP => dihydrolipoyl-E2/H (module M00881, complete in this genome)
1) Octanoyl-[acp] => [Lipoyl-carrier protein E2]-N6-octanoyl-L-lysine. Octanoyl-[acp] + Lipoyl-carrier protein E2 <=> [Lipoyl-carrier protein E2]-N6-octanoyl-L-lysine + Acyl-carrier protein (R12427, EC 2.3.1.181). Catalysed by lipoyl(octanoyl) transferase: lipB (UIS43_26450).
2) [Lipoyl-carrier protein E2]-N6-octanoyl-L-lysine => Enzyme N6-(dihydrolipoyl)lysine. [Lipoyl-carrier protein E2]-N6-octanoyl-L-lysine + [Fe-S] cluster scaffold protein carrying a [4Fe-4S]2+ cluster + 2 S-Adenosyl-L-methionine + 2 Reduced [2Fe-2S] ferredoxin + 8 H+ <=> Enzyme N6-(dihydrolipoyl)lysine + [Fe-S] cluster scaffold protein + 2 Hydrogen sulfide + 4 Fe2+ + 2 L-Methionine + 2 5'-Deoxyadenosine + 2 Oxidized [2Fe-2S] ferredoxin (R12423, EC 2.8.1.8). Catalysed by lipoyl synthase: lipA (UIS43_26445).
3) From the substrate of step 1: Octanoyl-[acp] => [Glycine cleavage system H]-N6-octanoyl-L-lysine. Octanoyl-[acp] + Glycine cleavage system H <=> [Glycine cleavage system H]-N6-octanoyl-L-lysine + Acyl-carrier protein (R12428, EC 2.3.1.181). Catalysed by lipoyl(octanoyl) transferase: lipB.
4) [Glycine cleavage system H]-N6-octanoyl-L-lysine => Dihydrolipoylprotein. [Glycine cleavage system H]-N6-octanoyl-L-lysine + [Fe-S] cluster scaffold protein carrying a [4Fe-4S]2+ cluster + 2 S-Adenosyl-L-methionine + 2 Reduced [2Fe-2S] ferredoxin + 8 H+ <=> Dihydrolipoylprotein + [Fe-S] cluster scaffold protein + 2 Hydrogen sulfide + 4 Fe2+ + 2 L-Methionine + 2 5'-Deoxyadenosine + 2 Oxidized [2Fe-2S] ferredoxin (R12424, EC 2.8.1.8). Catalysed by lipoyl synthase: lipA.

## Cobalamin biosynthesis, aerobic, uroporphyrinogen III => precorrin 2 => cobyrinate a,c-diamide (module M00925, partly present)
1) Uroporphyrinogen III => Precorrin 2. Reaction R03194 (cobA, UIS43_15495), as in step 6 of module M00846.
2) Precorrin 2 => Precorrin 3A. S-Adenosyl-L-methionine + Precorrin 2 <=> S-Adenosyl-L-homocysteine + Precorrin 3A + H+ (R03948, EC 2.1.1.130). Catalysed by precorrin-2 C20-methyltransferase / precorrin-3B C17-methyltransferase: UIS43_01825.
3) Precorrin 3A => Precorrin 3B. Precorrin 3A + Oxygen + NADH + H+ <=> Precorrin 3B + NAD+ + H2O (R05217, EC 1.14.13.83). Catalysed by precorrin-3B synthase: UIS43_01835.
4) Precorrin 3B => Precorrin 4. S-Adenosyl-L-methionine + Precorrin 3B <=> S-Adenosyl-L-homocysteine + Precorrin 4 (R05180, EC 2.1.1.131). Catalysed by precorrin-2 C20-methyltransferase / precorrin-3B C17-methyltransferase: UIS43_01825.
5) Precorrin 4 => Precorrin 5. S-Adenosyl-L-methionine + Precorrin 4 <=> S-Adenosyl-L-homocysteine + Precorrin 5 (R05181, EC 2.1.1.133). Catalysed by precorrin-4/cobalt-precorrin-4 C11-methyltransferase: cobM (UIS43_01820).
6) Precorrin 5 => Precorrin 6X. Precorrin 6X + Acetate + S-Adenosyl-L-homocysteine <=> Precorrin 5 + S-Adenosyl-L-methionine + H2O (R05219, EC 2.1.1.152). Catalysed by precorrin-6A synthase: cobF (UIS43_01765).
7) Precorrin 6X => Precorrin 6Y. Precorrin 6Y + NADP+ <=> Precorrin 6X + NADPH + H+ (R05150, EC 1.3.1.54). Catalysed by precorrin-6A/cobalt-precorrin-6A reductase: UIS43_01775.
8) Precorrin 6Y => Precorrin 8X. 2 S-Adenosyl-L-methionine + Precorrin 6Y <=> 2 S-Adenosyl-L-homocysteine + Precorrin 8X + CO2 (R05149, EC 2.1.1.132). Catalysed by precorrin-6B C5,15-methyltransferase / cobalt-precorrin-6B C5,C15-methyltransferase: cbiE (UIS43_01815).
9) Precorrin 8X <=> Hydrogenobyrinate (R05177, EC 5.4.99.61). Catalysed by precorrin-8X/cobalt-precorrin-8 methylmutase: UIS43_01830.
10) Hydrogenobyrinate => Hydrogenobyrinate a,c diamide. Hydrogenobyrinate + 2 L-Glutamine + 2 ATP + 2 H2O <=> Hydrogenobyrinate a,c diamide + 2 Orthophosphate + 2 L-Glutamate + 2 ADP (R05224, EC 6.3.5.9). Catalysed by cobyrinic acid a,c-diamide synthase: UIS43_01800.
11) Hydrogenobyrinate a,c diamide => Cob(II)yrinate a,c diamide. Hydrogenobyrinate a,c diamide + Cobalt ion + ATP + H2O <=> Cob(II)yrinate a,c diamide + Orthophosphate + ADP + H+ (R05227, EC 6.6.1.2). Catalysed by cobaltochelatase CobN: cobN (UIS43_01760).

## De novo pyrimidine biosynthesis, glutamine (+ PRPP) => UMP (module M00051, partly present)
1) L-Glutamine => Carbamoyl phosphate. 2 ATP + L-Glutamine + HCO3- + H2O <=> 2 ADP + Orthophosphate + L-Glutamate + Carbamoyl phosphate (R00575, EC 6.3.5.5). Catalysed by carbamoyl-phosphate synthase large subunit: carB (UIS43_09135), UIS43_10090; carbamoyl-phosphate synthase small subunit: carA (UIS43_09140).
2) Carbamoyl phosphate => N-Carbamoyl-L-aspartate. Carbamoyl phosphate + L-Aspartate <=> Orthophosphate + N-Carbamoyl-L-aspartate (R01397, EC 2.1.3.2). Catalysed by aspartate carbamoyltransferase catalytic subunit: UIS43_09150.
3) N-Carbamoyl-L-aspartate => (S)-Dihydroorotate. (S)-Dihydroorotate + H2O <=> N-Carbamoyl-L-aspartate (R01993, EC 3.5.2.3). Catalysed by dihydroorotase: UIS43_09145.
4) (S)-Dihydroorotate => Orotate. (S)-Dihydroorotate + Quinone <=> Orotate + Hydroquinone (R01868, EC 1.3.5.2). Catalysed by dihydroorotate dehydrogenase: UIS43_25740. Alternatively: (S)-Dihydroorotate + NAD+ <=> Orotate + H+ + NADH (R01869, EC 1.3.1.14). Catalysed by dihydroorotate dehydrogenase (NAD+) catalytic subunit: UIS43_09125.
5) Orotate + 5-Phospho-alpha-D-ribose 1-diphosphate => Orotidine 5'-phosphate. Orotidine 5'-phosphate + Diphosphate <=> Orotate + 5-Phospho-alpha-D-ribose 1-diphosphate (R01870, EC 2.4.2.10). Catalysed by orotate phosphoribosyltransferase: pyrE (UIS43_16735).
6) Orotidine 5'-phosphate => UMP. Orotidine 5'-phosphate <=> UMP + CO2 (R00965, EC 4.1.1.23). Catalysed by orotidine-5'-phosphate decarboxylase: pyrF (UIS43_09120).

## Menaquinone biosynthesis, chorismate (+ polyprenyl-PP) => menaquinol (module M00116, partly present)
1) Chorismate <=> Isochorismate (R01717, EC 5.4.4.2). Catalysed by menaquinone-specific isochorismate synthase: UIS43_06425.
2) Isochorismate => 2-Succinyl-5-enolpyruvyl-6-hydroxy-3-cyclohexene-1-carboxylate. Isochorismate + 2-Oxoglutarate <=> 2-Succinyl-5-enolpyruvyl-6-hydroxy-3-cyclohexene-1-carboxylate + CO2 (R08165, EC 2.2.1.9). Catalysed by 2-succinyl-5-enolpyruvyl-6-hydroxy-3-cyclohexene-1-carboxylate synthase: menD (UIS43_06440).
3) 2-Succinyl-5-enolpyruvyl-6-hydroxy-3-cyclohexene-1-carboxylate => (1R,6R)-6-Hydroxy-2-succinylcyclohexa-2,4-diene-1-carboxylate. Reaction R08166.
